AGORA2 Escherichia coli 2866350: O-glycan degradation
Organism: Escherichia coli 2866350
5 reactions and 3 genes.

reaction | equation | compartment | EC | gene rule | PMID
GD1b synthase | CMP-N-acetyl-beta-neuraminate(2-) + ganglioside GM1 <-> CMP + GD1b + proton | cytosol | - | EC2866350_RS03570 or WP_000347237.1 | -
GD2 synthase | N-Acetyl-D-galactosaminyl-1,4-beta-N-acetylneuraminyl-2,3-alpha-D- galactosyl-1,4-beta-D-glucosylceramide + CMP-N-acetyl-beta-neuraminate(2-) <-> CMP + GD2 + proton | cytosol | - | WP_000347237.1 or EC2866350_RS03570 | -
GQ1 synthase | CMP-N-acetyl-beta-neuraminate(2-) + GT1a <-> CMP + GQ1 + proton | cytosol | - | WP_000347237.1 or EC2866350_RS03570 | -
GT1b synthase | CMP-N-acetyl-beta-neuraminate(2-) + N-acetylneuraminosyl-D-galactosyl-N-acetyl-D-galactosaminyl-(N-acetylneuraminosyl)-D-galactosyl-D-glucosylceramide dianion <-> CMP + GT1b + proton | cytosol | - | WP_000347237.1 or EC2866350_RS03570 | -
Sialidase, Cytosol (Neu2) | GT1b + Water -> N-acetylneuraminate + GD1b | cytosol | - | WP_000871512.1 | -

Genes: EC2866350_RS03570, WP_000347237.1, WP_000871512.1